reconB (resendislab/Modeling_Heterogeneity_Cancer_Metabolism_MICOM): Glutathione metabolism
Organism: Homo sapiens
6 reactions and 16 genes.

- hydrogen peroxide + 2 glutathionate(1-) → 2 H2O + glutathione disulfide(2-) in the cytoplasm. glutathione peroxidase (EC 1.11.1.9), encoded by GPX1 [HGNC:4553] or GPX2 [HGNC:4554] or GPX4 [HGNC:4556] or PRDX1 [HGNC:9352] or PRDX2 [HGNC:9353]. PMID 15802613, 17015272, 17015273.
- NAD(1-) + 2 glutathionate(1-) ⇌ H+ + NADH(2-) + glutathione disulfide(2-) in the cytoplasm. glutathione:NAD+ oxidoreductase Glutamate metabolism EC:1.8.1.7, encoded by GSR [HGNC:4623]. PMID 10781871, 12821209, 237878, 31912, 4380255, 8981046, 9621574. IT - fixed proton
- H2O + glutathionate(1-) ⇌ L-cysteinylglycine + L-glutamate(1-) in the extracellular space. gamma-glutamyltranspeptidase Glutathione metabolism EC:3.4.11.4, encoded by GGT1 [HGNC:4250] or GGT2P [HGNC:4251] or GGT5 [HGNC:4260] or GGT6 [HGNC:26891] or GGT7 [HGNC:4259] or GGTLC1 [HGNC:16437] or GGTLC2 [HGNC:18596] or GGTLC3 [HGNC:33426]. PMID 1968061, 3511062.
- 2 H2O + ATP(4-) + 5-oxoprolinate → ADP(3-) + H+ + phosphate + L-glutamate(1-) in the cytoplasm. 5-Oxoproline amidohydrolase (ATP-hydrolysing) (ir) (EC 3.5.2.9), encoded by OPLAH [HGNC:8149]. PMID 9751079. AF Added from KEGG
- L-gamma-glutamyl-L-alanine [extracellular space] → L-alanine [cytoplasm] + 5-oxoprolinate [cytoplasm]. gamma-glutamylcyclotransferase (EC 2.3.2.4), encoded by GGCT [HGNC:21705]. PMID 2570694.
- L-alanine [cytoplasm] + glutathionate(1-) [cytoplasm] → L-cysteinylglycine [extracellular space] + L-gamma-glutamyl-L-alanine [extracellular space]. g-glutamyltransferase (e) (EC 2.3.2.2), encoded by GGT1 [HGNC:4250]. PMID 15469854. NCD SAB e see Disussion section of PMID 15469854

Genes: GPX1, GPX2, GPX4, PRDX1, PRDX2, OPLAH, GSR, GGT1, GGT2P, GGT5, GGT6, GGT7, GGTLC1, GGTLC2, GGTLC3, GGCT